One subsystem of Gut microbiome atlas model msp_0013, a genome-scale metabolic model of Ruminococcus bicirculans (metagenomic species pangenome msp_0013): 12 reactions.
The model file names no subsystems; reactions are grouped by the subsystem or pathway that their identifiers have in BiGG, VMH, KEGG or MetaCyc, so a group may be only a fragment of its pathway.

- Pyruvate + H+ + Glyceraldehyde3-phosphate → CO2 + 1-deoxy-D-xylulose5-phosphate in the cytosol. 1-Deoxy-D-xylulose-5-phosphate pyruvate-lyase (carboxylating) (EC 2.2.1.7), no gene assigned.
- L-Cysteine + C15811 ⇌ L-Alanine + C15812 in the cytosol. L-cysteine:[ThiI] sulfurtransferase (EC 2.8.1.7), no gene assigned.
- H2O + TPP → Phosphate + H+ + Thiamine phosphate in the cytosol. Thiamin diphosphate phosphohydrolase (EC 3.6.1.15), no gene assigned.
- ATP + Thiamine phosphate ⇌ ADP + TPP in the cytosol. ATP:thiamin-phosphate phosphotransferase (EC 2.7.4.16), no gene assigned.
- ATP + TPP ⇌ ADP + Thiamin triphosphate in the cytosol. ATP:thiamin pyrophosphotransferase (EC 2.7.4.15, 2.7.6.2), no gene assigned.
- H2O + Thiamine phosphate → Phosphate + H+ + Thiamin in the cytosol. thiamin phosphatase, extracellular (EC 3.1.3.-, 3.1.3.2), no gene assigned.
- ATP + Thiamin → AMP + TPP in the cytosol. ATP:thiamin pyrophosphotransferase (EC 2.7.6.2), no gene assigned.
- H2O + Thiamin → H+ + Toxopyrimidine + 4-Methyl-5--2-hydroxyethyl-thiazole in the cytosol. Thiamin hydrolase (EC 3.5.99.2), no gene assigned.
- ATP + Toxopyrimidine → ADP + 4-Amino-5-phosphomethyl-2-methylpyrimidine in the cytosol. ATP:4-amino-5-hydroxymethyl-2-methylpyrimidine 5-phosphotransferase (EC 2.7.1.49), no gene assigned.
- ATP + 4-Amino-5-phosphomethyl-2-methylpyrimidine ⇌ ADP + 4-Amino-2-methyl-5-diphosphomethylpyrimidine in the cytosol. ATP:4-amino-2-methyl-5-phosphomethylpyrimidine phosphotransferase (EC 2.7.4.7), no gene assigned.
- H+ + 4-Methyl-5--2-phosphoethyl-thiazole + 4-Amino-2-methyl-5-diphosphomethylpyrimidine ⇌ PPi + Thiamine phosphate in the cytosol. 2-Methyl-4-amino-5-hydroxymethylpyrimidine-diphosphate:4-methyl-5- (EC 2.5.1.3), no gene assigned.
- ATP + 4-Methyl-5--2-hydroxyethyl-thiazole → ADP + 4-Methyl-5--2-phosphoethyl-thiazole in the cytosol. ATP:4-methyl-5-(2-hydroxyethyl)-thiazole 2-phosphotransferase (EC 2.7.1.50), no gene assigned.

Subsystem: Thiamine metabolism